Model Exported from COBRA Toolbox (llvdrhau/Alquimia_Biorefinery_design_and_optimisation): genome-scale metabolic model of an organism or community that the file does not name
File P_sherm_V2.xml in the GitHub repository llvdrhau/Alquimia_Biorefinery_design_and_optimisation.

The model has 1351 reactions, 1197 metabolites and 612 genes. Metabolites by compartment: cytoplasma 1001, extracellular 196.

Subsystems (reactions, genes):
- Exchange: 1155, 612
- Exchange and demand reactions: 196, 0